One subsystem of AGORA2 Streptococcus agalactiae MRI Z1 211, a genome-scale metabolic model of Streptococcus agalactiae MRI Z1 211, version 2.01: 482 reactions and 122 genes.

reaction | equation | compartment | EC | gene rule | PMID
Demand for ATP, Cytosolic | ATP + Water -> ADP + proton + hydrogenphosphate | cytosol | - | - | -
DNA replication | -> DNA replication | cytosol | - | unknown gene and SAG0159_RS112620 and SAG0159_RS115340 and SAG0159_RS117740 and SAG0159_RS120770 and (WP_000221690.1 or SAG0159_RS112710) and SAG0159_RS112835 and SAG0159_RS117640 and (SAG0159_RS111035 or SAG0159_RS118050) and SAG0159_RS116090 and (QOR44_RS07790 or SAG0159_RS112715) and (SAG0159_RS113245 or WP_000609586.1) and SAG0159_RS116185 and SAG0159_RS116190 and (WP_000246611.1 or SAG0159_RS118415) and SAG0159_RS119015 and unknown gene and SAG0159_RS117055 and (WP_001152975.1 or SAG0159_RS118145) and (dnaA or SAG0159_RS120775) and SAG0159_RS117440 and (SAG0159_RS112000 or WP_000734872.1) and (QOR44_RS03030 or gyrB or SAG0159_RS115525) | -
Protein biosynthesis | -> Protein biosynthesis | cytosol | - | SAG0159_RS113250 and SAG0159_RS117265 and SAG0159_RS114920 and SAG0159_RS111715 and SAG0159_RS119665 and SAG0159_RS111780 and SAG0159_RS111380 and SAG0159_RS114880 and SAG0159_RS116405 and SAG0159_RS119195 and SAG0159_RS113050 and SAG0159_RS111775 and SAG0159_RS119165 and (SAG0159_RS120725 or WP_000282854.1) and unknown gene and SAG0159_RS114900 and SAG0159_RS111705 and SAG0159_RS114955 and SAG0159_RS113060 and SAG0159_RS114945 and SAG0159_RS119120 and (fmt or SAG0159_RS115345) and SAG0159_RS114910 and SAG0159_RS114425 and SAG0159_RS114450 and SAG0159_RS114070 and SAG0159_RS114870 and SAG0159_RS119935 and SAG0159_RS113720 and SAG0159_RS120985 and SAG0159_RS116990 and SAG0159_RS120830 and SAG0159_RS119670 and SAG0159_RS112550 and unknown gene and SAG0159_RS115125 and SAG0159_RS117835 and SAG0159_RS114990 and SAG0159_RS113995 and SAG0159_RS114875 and SAG0159_RS114965 and SAG0159_RS114950 and SAG0159_RS120970 and SAG0159_RS114935 and SAG0159_RS118095 and SAG0159_RS111385 and SAG0159_RS118920 and SAG0159_RS114915 and SAG0159_RS119520 and SAG0159_RS112395 and SAG0159_RS114970 and SAG0159_RS114475 and SAG0159_RS113240 and SAG0159_RS114930 and SAG0159_RS114890 and SAG0159_RS111655 and (SAG0159_RS113525 or SAG0159_RS114940) and SAG0159_RS113055 and SAG0159_RS114895 and SAG0159_RS114995 and SAG0159_RS119700 and SAG0159_RS113605 and SAG0159_RS114220 and SAG0159_RS114885 and SAG0159_RS113600 and SAG0159_RS112010 and SAG0159_RS114960 and SAG0159_RS119675 and SAG0159_RS114905 and SAG0159_RS114925 and SAG0159_RS114480 and SAG0159_RS119680 and SAG0159_RS115135 and SAG0159_RS118725 and SAG0159_RS117550 and SAG0159_RS115005 and SAG0159_RS117845 | -
RNA transcription | -> RNA transcription | cytosol | - | unknown genes and SAG0159_RS117030 and SAG0159_RS111560 and SAG0159_RS117035 and SAG0159_RS111625 and SAG0159_RS117050 and (rpoD or SAG0159_RS111995) and SAG0159_RS115000 and (WP_000754611.1 or SAG0159_RS119260) and SAG0159_RS114230 and SAG0159_RS114235 and SAG0159_RS119405 | -
Boundary reactions, cytosol, leaves the system: 5-deoxyribose; 5-Methylthio-D-ribose; Hydroquinone; Sodium; Biotin; 5-Deoxyadenosine; teichuronic acid (GlcA + GalNac, 45 repeating unit).
Boundary reactions, cytosol, both ways: 4,5-dihydroxy-2,3-pentanedione; Produced biomass; Peptidoglycan polymer (n-1 subunits); Sulfur.
Boundary reactions, extracellular space, both ways: 1-hydroxy S-ibuprofen; 1-hydroxy S-ibuprofen-glucuronide; 1-OH-midazolam-glucuronide; 1-OH-midazolam; meso-2,6-Diaminoheptanedioate; 2-hydroxy-atorvastatin-acid / ortho-hydroxy-atorvastatin acid; 2-hydroxy-atorvastatin-acyl-glucuronide; 2-hydroxy-atorvastatin-lactone / ortho-hydroxy-atorvastatin lactone; 2-hydroxy-atorvastatin-lactone-glucuronide; 2-hydroxy-S-ibuprofen; 2-hydroxy S-ibuprofen-glucuronide; 2-Hydroxycarbamazepine; 2-Hydroxy Carbamazepine Glucuronide; 2-Hydroxymetronidazole; 2-Hydroxymetronidazole Glucuronide; 3-hydroxy S-ibuprofen; 3-hydroxy S-ibuprofen-glucuronide; 3-methoxy-acetaminophen; 3-Hydroxycarbamazepine; 3-Hydroxy Carbamazepine Glucuronide; 3-Hydroxydesloratadine; 3-Hydroxydesloratadine Glucuronide; 3-Hydroxy N-Desethylamiodarone (3-Hydroxy_MDEA) (M8); 3-Hydroxy N-Desethylamiodarone Glucuronide (3-Hydroxy_MDEA_Glc) (M15); 3-Hydroxymorphinan; 3-Hydroxymorphinan O-Glucuronide; 4-Amino-5-hydroxymethyl-2-methylpyrimidine; 4-Dehydroxytempol; 4-Dehydroxytempol 1-O-Glucuronide; 4-OH-midazolam-glucuronide; 4-Hydroxydiclofenac; 4-Hydroxydiclofenac Glucuronide; 4-Hydroxybenzyl Ketoprofen; 4-Hydroxybenzyl Ketoprofen Glucuronide; 4-Hydroxy Levamisole (M1); 4-Hydroxy Levamisole Glucuronide; 4-Hydroxymethamphetamine; 4-Hydroxymethamphetamine Glucuronide; 4-Hydroxypropanolol; 4-Hydroxypropranolol Glucuronide; 4-Hydroxytriazolam; 4-Hydroxy Triazolam Glucuronide; 4-Hydroxyvoriconazole; 4-Hydroxyvoriconazole Glucuronide; 4-OH-midazolam; 5-Hydroxy-Sulfapyridine; 5-Hydroxy-Sulfapyridine-O-Glucuronide; 5-hydroxy-fluvastatin; 5-hydroxy-fluvastatin-glucuronide; 6-beta-OH-gliclazide; 6-beta-OH-gliclazide-glucuronide; 6-hydroxy-fluvastatin; 6-hydroxy-fluvastatin-glucuronide; 7-Aminoclonazepam; 7-beta-OH-gliclazide; 7-beta-OH-gliclazide-glucuronide; 7-hydroxy-Efavirenz; 7-hydroxy-Efavirenz Glucuronide; 8,14-Dihydroxyefavirenz; 8,14-Dihydroxyefavirenz Glucuronide; 8-hydroxy-Efavirenz; 8-hydroxy-Efavirenz Glucuronide; chenodeoxycholate; N-Hydroxylated Phenacetin; N-Hydroxylated Phenacetin Glucuronide; R-6-Hydroxywarfarin; R-6-Hydroxywarfarin Glucuronate; R-7-Hydroxywarfarin; R-7-Hydroxy Warfarin Glucuronate; R-8-Hydroxywarfarin; R-8-Hydroxywarfarin Glucuronate; S-4-Hydroxywarfarin; S-4-Hydroxywarfarin Glucuronate; S-6-Hydroxywarfarin; S-6-Hydroxywarfarin Glucuronate; Acetate; Acetyl 4-Aminobenzoylglycine; Acetyl 4-Aminobenzoylglycine Glucuronide; Acetaldehyde; N-acetyl-D-glucosamine; acetaminophen/ paracetamol; Acetaminophen Glucuronide; Acetaminophen glucuronide; N-acetylneuraminate; (R)-Acetoin; Adenine; Adenosylcobalamin; L-alanine; L-alanyl-L-aspartate; L-alanyl-L-glutamine; L-alanyl-L-glutamate; L-alanylglycine; L-alanyl-L-histidine; L-alanyl-L-leucine; L-alanyl-L-threonine; 4-Hydroxyalprazolam; 4-Hydroxyalprazolam Glucuronide; Alpha-Hydroxyalprazolam; Alpha-Hydroxyalprazolam Glucuronide; Desmethylalfentanil (AM14); Desmethylalfentanil Glucuronide (AM14 Glucuronide); AM1c (cyclosporine); AM1c-glucuronide (cyclosporine); N-(4-Hydroxyphenyl)Propanamide (AM5); N-(4-Hydroxyphenyl)Propanamide Glucuronide (AM5 Glucuronide); Desmethylnoralfentanil (AM6); Desmethylnoralfentanil Glucuronide (AM6 Glucuronide); Amiodarone; Carboxylamiodarone (M12); Carboxylamiodarone Glucuronide (M19); Amiodarone Glucuronide (M16); 4-Aminobenzoylglycine; 4-Aminobenzoylglycine Glucuronide; Oxidation Product Of M3 M6; Amantadine M6 Glucuronide; 7-Amino Nitrozepam; L-arabinose; Arbutin; L-arginine; Arsenobetaine; L-asparagine; L-aspartate; atorvastatin-acid; atorvastatin-acyl-glucuronide / G2; atorvastatin-ether-glucuronide -G1; atorvastatin-lactone; atorvastatin-lactone-ether-glucuronide / G3; (Bis-(P-Hydroxyphenyl)-Pyridyl-2-Methane; Bis-(P-Hydroxy-Phenyl)-Pyridyl-2-Methane Glucuronide; BILR 355; BILR M10; BILR M12; BILR M14; BILR M15; BILR M16; BILR M7; Bosentan; Bosentan Glucuronide; Biotin; benzoate; Benzoic Acid Glucuronide; calcium(2+); S-carboxy ibuprofen; S-carboxy ibuprofen glucuronide; Carbamazepine; Carbamazepine Glucuronide; Cadmium; CD6168; CD6168 Glucuronide; cellobiose.
Boundary reactions, extracellular space, both ways: L-cysteinylglycine; Chloramphenicol; Chloramphenicol 3-Glucuronide; Choline; Cholate; Choline sulfate; Citrate; Chloride; Celecoxib; Carboxycelecoxib; Carboxycelecoxib Glucuronide; Celecoxib Glucuronide; Clopidogrel Carboxylic Acid; Clopidogrel Acyl-Beta-D-Glucuronide; Carbon dioxide; Co2+; L-Carnitine; cerivastatin-M1; cerivastatin-M23; crotonobetaine; Cu2+; cerivastatin-M1-glucuronide; cerivastatin-M23-glucuronide; L-cysteine; Clonazepam; Deaminated Amiodarone (M5); Deaminated Amiodarone Glucuronide (M14); Diclofenac; Diclofenac Acyl Glucuronide; deoxycholic acid; Di-N-Desethylamiodarone (DDEA); Di-N-Desethylamiodarone Glucuronide Conjugate (DDEA_Glc); Desmethylastemizole; Desmethylastemozole Glucuronide; Gemcitabine; 2,2-Difluorodeoxyuridine; glycochenodeoxycholate; 1,4-Dihydroxy-2-naphthoate; Diacetyl; Digoxin; Digoxin 16-Glucuronide; Deleobuvir; Deleobuvir Glucuronide; 5-O-Desmethyl Donepezil; 6-O-Desmethyldonepezil; Donepezil Metabolite M11; Donepezil Metabolite M12; Donepezil Metabolite M13; Donepezil Metabolite M14; Donepezil Metabolite M9; Etravarine Dihydroxylated (M4, M5, M6); Etravarine Dihydroxylated Glucuronide; Dihydroxyvoriconazole; Dihydroxyvoriconazole Glucuronide; 2-deoxy-D-ribose; Dextrorphan; Dextrorphan O-Glucuronide; Efavirenz; Efavirenz Glucuronide; Eltrombopag; Eltrombopag Glucuronide (M2); Eltrombopag M3 (Glucuronide Conjugate); Eltrombopag M4 (Glucuronide Conjugate); Estradiol c; 17beta-estradiol 3-glucosiduronic acid; Estriol c; 16-Glucuronide-estriol; Estrone cytosol; estrone 3-glucosiduronic acid; Ethanol; Ezetimibe; Ezetimibe Glucuronide; Fe2+; Fe3+; Ferrichrome; Folate; Formate; D-Fructose; fluvastatin; fluvstatin-glucuronide; des-isopropyl-dihydro-fluvastatin-tetranor; des-isopropyl-dihydro-fluvastatin-tetranor-glucuronide; D-Galactose; galactitol; D-Glucosamine; gamma-butyrobetaine; glycolaldehyde; glycocholate; glucuronide-conjugate of 3-methoxy-acetaminophen; D-glucose; D-glucuronate; L-glutamine; Galantamine; Galantamine Glucuronide; L-glutamate; Glycine; Glycyl-L-asparagine; Glycyl-L-aspartate; glycine betaine; Glycerol; Glycerol 3-phosphate; Gly-Cys; Glycyl-L-glutamine; Glycyl-L-glutamate; Glycylleucine; Glycyl-L-methionine; Glycylphenylalanine; Glycylproline; Glycyl-L-tyrosine; Gemfibrozil; Gemfibrozil 1-O-Beta-Glucuronide; Gemfibrozil M1 (4-Ring Hydroxylated Metabolite); Gemfibrozil M2 (Benzyl Alcohol Metabolite); Gemfibrozil M3 (Benzoic Acid Metabolite); M3 Glucuronide; M2 Glucuronide; M1 Glucuronide; glucuronide-thiomethyl-acetaminophen conjugate; proton; Water; Hydrogen sulfide; L-histidine; Hesperetin; Hesperetin 3,7-Diglucuronide; Hesperetin 3-O-Glucuronide (Aglycone Of Hesperidin); Hesperetin 3-O-Sulfate; Hesperetin 3-O-Glucuronide 7-Sulfate; Hesperetin 7-O-Glucuronide (Aglycone Of Hesperidin); Hesperetin 7-O-Sulfate; Hesperetin 7-O-Glucuronide 3-Sulfate; ibuprofen-S; ibuprofen acyl glucuronide; L-isoleucine; Indomethacin; Indomethacin Glucuronide; Indinavir; Indanyl Glucuronide M1; Isosorbide 5-Mononitrate; Isosorbide 5-Mononitrate 2-Beta-D-Glucuronide; potassium; Ketoprofen (2-(3-Benzoylphenyl)Propionic Acid); Ketoprofen Glucuronide; D-lactate; L-lactate; Lactose; L-leucine; Losartan-E3174/ losartan-M6; Losartan; Losartan-N1-glucuronide; Losartan-M4 (glucuronide derivative).
Boundary reactions, extracellular space, both ways: Losartan-N2-glucuronide / Losartan-M7; L-lysine; Maltose; Maltohexaose; maltotriose; D-Mannose; Midazolam; Midazolam Glucuronide; Midazolam-Glucuronide; D-Methionine; L-methionine; L-methionyl-L-alanine; L-methionine-R-sulfoxide; L-Methionine Sulfoxide; magnesium; Misonidazole; Misonidazole Glucuronide; Mn2+; D-Mannitol; Menaquinone 7; Menaquinone 8; Morphine; Morphine 3-Glucuronide; Morphine 6-Glucuronide; Metronidazole; Metronidazole Beta-D-Glucuronide; Sodium; Nicotinate; Nitrosochloramphenicol; Ammonium; Nisoldipine (M5); Nisoldipine (M5) Glucuronide; Norverapamil; Norverapamil Glucuronide; Nitrazepam, Benzalin, Neozepam; O2; O-Desmethylepigalantamine; O-Desmethylepigalantamine Glucuronide; O-Desmethylgalantamine; O-Desmethylgalantamine Glucuronide; Etravarine Monohydroxylated (M1, M2, M3); Etravarine Monohydroxylated Glucuronide (M7); P-Hydroxyphenobarbital; Phenobarbital O-Glucuronide; Ornithine; L-phenylalanine; Protoheme; p-hydroxyphenylpropionic acid; 3-(3-Hydroxyphenyl)Propionate Glucuronide; Phenacetin Glucuronide; hydrogenphosphate; (R)-Pantothenate; L-proline; Probenecid; Probenecid Acyl Beta-D-Glucuronide; Prontosil; Prontosil Glucuronide; Propranolol; Propranolol Glucuronide; Paroxetine Mi; Paroxetine Mii; Paroxetine Mii Glucuronide; Paroxetine Mi Glucuronide; Putrescine; pitavastatin; pitavastatin-glucuronide; pullulan (n=1200 repeat units, alpha-1,4 and alph-1,6 bounds); pravastatin; pravastatin glucuronide; Ubiquinone-8; R406; Lactam N-Glucuronide Of R406; R529; Glucuronide R529; Regorafenib; regorafenib-N-ß-glucuronide; Repaglinide; Repaglinide Acyl-Beta-D-Glucuronide; D-ribose; Riboflavin; SKF 104557 (N-Despropyl Ropinirole); SKF 104557 Carbamyl Glucuronide; SKF 96990; SKF 96990 Glucuronide; Hydroxy Ropinirole; SKF 89124 Glucuronide; rosuvastatin; rosuvastatin-glucuronide; Salicin; Sb-611855 (Intermediate Of M3); Sb_Y (Intermediate Of M4); D-glucitol; SCH 488128; SCH 57871; SCH 57871 Glucuronide; L-serine; Nw 1689 (N-Dealkylated Safinamide); Nw 1689 Acyl Glucuronide; Sulfathiazole; Sulfathiazole Glucuronide; simvastatin-acyl-glucuronide; 2-Sulfamoylacetylphenol; 2-Sulfamoylacetylphenol Glucuronide; simvastatin dihydroxy acid form; SN-38; SN38 glucuronide; sulfate; Spermidine; Sulfinpyrazone; Sulfinpyrazone Glucuronide; Sulfinpyrazone Sulfone; Sulfinpyrazone Sulfone Glucuronide; Sitagliptin; Sitagliptin M3 (Ether Glucuronide Conjugate Of A Hydroxylated Derivative); Sitagliptin M4 (N-Carbomyl Glucuronide Conjugate); Succinate; Sucrose; N-(2-Methyl-3-Chlorophenyl)-Anthranilic Acid; Taurine; taurocholate; taurochenodeoxycholate; Taurodeoxycholic acid; Troglitazone; Troglitazone Glucuronide; Thiamin; L-threonine; thiomethyl-sulphoxide-conjugate-acetaminophen; Tolfenamic Acid; Tolfenamic Acid 1A; Tolfenamic Acid 1B; Tolfenamic Acid 1X; Tolfenamic Acid 2; Tolfenamic Acid 2A; Tolfenamic Acid 3; Tolfenamic Acid 4; N-(2-Hydroxymethyl-3-Chlorophenyl)-Anthranilic Acid; N-(2-Hydroxymethyl-3-Chloro-4-Hydroxyphenyl)-Anthranilic Acid; N-(2-Formyl-3-Chlorophenyl) Anthranilic Acid; N-(2-Methyl-3- Chloro-4-Hydroxyphenyl)-Anthranilic Acid; Tolfenamic Acid M4A; N-(2-Methyl-3-Chloro-5-Hydroxyphenyl)-Anthranilic Acid; Tolfenamic Acid M5A; Tolfenamic Acid M5B; N-(2-Carboxy-3-Chlorophenyl)-Anthranilic Acid; N-(2-Methyl-3-Chloro-4-Metoxyphenyl)-Anthranilic Acid; Telmisartan; Telmisartan Glucuronide; thiomethyl-conjugate-acetaminophen; Tolcapone; Tolcapone N-Acetyl Amino Metabolite.
Boundary reactions, extracellular space, both ways: Tolcapone N-Acetyl Amino Glucuronide; Tolcapone Amine Derivative; Tolcapone Amine Glucuronide; Tolcapone 3-Beta-D-Glucuronide; Tempol 1-O-Glucuronide And 4-O-Glucoside; Tempol 4-O-Glucoside; Tempol 4-O-Glucuronide; Tempol Hydroxylamine; Trehalose; L-tryptophan; thiomethyl-sulphoxide-acetaminophen-glucuronide; L-tyrosine; uracil; Urea; L-valine; Xanthine; Zinc.

Subsystem: Exchange/demand reaction